RAW264_7_finalmodel (mabouelkheirdepauw/modelwithlactateandacetate): Carnitine shuttle
Organism: Mus musculus
52 reactions and 6 genes.

1. Carnitine transferase
   arachidyl coenzyme A + L-Carnitine → arachidyl carnitine + CoA  (cytoplasm)
   Genes: (Cpt1b) or (Cpt1a) or (Cpt1b) or (Cpt1b) or (Cpt1b) or (Cpt1c)

2. Transport into the mitochondria (carnitine)
   arachidyl carnitine [cytoplasm] → arachidyl carnitine [mitochondrion]
   Genes: Slc25a20

3. Carnitine transferase
   arachidyl carnitine + CoA → arachidyl coenzyme A + L-Carnitine  (mitochondrion)
   Genes: Cpt2

4. Carnitine O-aceyltransferase, mitochondrial
   CoA + propionyl-carnitine ⇌ L-Carnitine + Propanoyl-CoA  (mitochondrion)
   Genes: Crat

5. Carnitine O-palmitoyltransferase, EC 2.3.1.21
   L-Carnitine + Palmitoyl-CoA (n-C16:0CoA) → CoA + L-Palmitoylcarnitine  (cytoplasm)
   Genes: (Cpt1c) or (Cpt1b) or (Cpt1a) or (Cpt1b) or (Cpt1b) or (Cpt1b)

6. C160 transport into the mitochondria
   L-Palmitoylcarnitine [cytoplasm] → L-Palmitoylcarnitine [mitochondrion]
   Genes: Slc25a20

7. C160 transport into the mitochondria, EC 2.3.1.21
   CoA + L-Palmitoylcarnitine → L-Carnitine + Palmitoyl-CoA (n-C16:0CoA)  (mitochondrion)
   Genes: Cpt2

8. Carnitine O-palmitoyltransferase
   L-Carnitine + Hexadecenoyl-CoA (n-C16:1CoA) → CoA + Hexadecenoyl carnitine  (cytoplasm)
   Genes: (Cpt1b) or (Cpt1b) or (Cpt1b) or (Cpt1c) or (Cpt1a) or (Cpt1b)

9. C161 transport into the mitochondria
   Hexadecenoyl carnitine [cytoplasm] → Hexadecenoyl carnitine [mitochondrion]
   Genes: Slc25a20

10. C161 transport into the mitochondria
   CoA + Hexadecenoyl carnitine → L-Carnitine + Hexadecenoyl-CoA (n-C16:1CoA)  (mitochondrion)
   Genes: Cpt2

11. Carnitine O-palmitoyltransferase
   L-Carnitine + trans-Hexadec-2-enoyl-CoA → CoA + trans-Hexadec-2-enoyl carnitine  (cytoplasm)
   Genes: (Cpt1c) or (Cpt1b) or (Cpt1b) or (Cpt1b) or (Cpt1a) or (Cpt1b)

12. C161 transport into the mitochondria
   trans-Hexadec-2-enoyl carnitine [cytoplasm] → trans-Hexadec-2-enoyl carnitine [mitochondrion]
   Genes: Slc25a20

13. C161 transport into the mitochondria
   CoA + trans-Hexadec-2-enoyl carnitine → L-Carnitine + trans-Hexadec-2-enoyl-CoA  (mitochondrion)
   Genes: Cpt2

14. Carnitine O-stearoyl transferase
   L-Carnitine + Stearoyl-CoA (n-C18:0CoA) → CoA + stearoylcarnitine  (cytoplasm)
   Genes: (Cpt1b) or (Cpt1b) or (Cpt1c) or (Cpt1b) or (Cpt1a) or (Cpt1b)

15. C180 transport into the mitochondria
   stearoylcarnitine [cytoplasm] → stearoylcarnitine [mitochondrion]
   Genes: Slc25a20

16. Carnitine O-stearoyl transferase
   CoA + stearoylcarnitine → L-Carnitine + Stearoyl-CoA (n-C18:0CoA)  (mitochondrion)
   Genes: Cpt2

17. Carnitine octadecenoyl transferase
   L-Carnitine + Octadecenoyl-CoA (n-C18:1CoA) → CoA + octadecenoyl carnitine  (cytoplasm)
   Genes: (Cpt1c) or (Cpt1b) or (Cpt1a) or (Cpt1b) or (Cpt1b) or (Cpt1b)

18. C181 transport into the mitochondria
   octadecenoyl carnitine [cytoplasm] → octadecenoyl carnitine [mitochondrion]
   Genes: Slc25a20

19. Carnitine octadecenoyl transferase
   CoA + octadecenoyl carnitine → L-Carnitine + Octadecenoyl-CoA (n-C18:1CoA)  (mitochondrion)
   Genes: Cpt2

20. Carnitine C20:4 transferase
   C20:4-CoA + L-Carnitine → C20:4 carnitine + CoA  (cytoplasm)
   Genes: (Cpt1a) or (Cpt1b) or (Cpt1b) or (Cpt1b) or (Cpt1b) or (Cpt1c)

21. Arachidonic acid transport into the mitochondria
   C20:4 carnitine [cytoplasm] → C20:4 carnitine [mitochondrion]

22. Arachidonic acid transport into the mitochondria
   C20:4 carnitine + CoA → C20:4-CoA + L-Carnitine  (mitochondrion)
   Genes: Cpt2

23. Carnitine C22:6 transferase
   cervonyl coenzyme A + L-Carnitine → cervonyl carnitine + CoA  (cytoplasm)
   Genes: (Cpt1c) or (Cpt1b) or (Cpt1a) or (Cpt1b) or (Cpt1b) or (Cpt1b)

24. C226 transport into the mitochondria
   cervonyl carnitine [cytoplasm] → cervonyl carnitine [mitochondrion]

25. C226 transport into the mitochondria
   cervonyl carnitine + CoA → cervonyl coenzyme A + L-Carnitine  (mitochondrion)
   Genes: Cpt2

26. Carnitine O-aceyltransferase, peroxisomal
   L-Carnitine + Propanoyl-CoA ⇌ CoA + propionyl-carnitine  (peroxisome)
   Genes: Crat

27. Carnitine O acetyltransferase, EC 2.3.1.7
   Acetyl-CoA + L-Carnitine ⇌ O-Acetylcarnitine + CoA  (cytoplasm)

28. Carnitine O-palmitoyltransferase
   L-Carnitine + docosa-4;7;10;13;16-pentaenoyl coenzyme A → CoA + docosa-4;7;10;13;16-pentaenoyl carnitine  (cytoplasm)
   Genes: (Cpt1b) or (Cpt1b) or (Cpt1b) or (Cpt1c) or (Cpt1a) or (Cpt1b)

29. Transport into the mitochondria (carnitine)
   docosa-4;7;10;13;16-pentaenoyl carnitine [cytoplasm] → docosa-4;7;10;13;16-pentaenoyl carnitine [mitochondrion]
   Genes: Slc25a20

30. Carnitine transferase
   CoA + docosa-4;7;10;13;16-pentaenoyl carnitine → L-Carnitine + docosa-4;7;10;13;16-pentaenoyl coenzyme A  (mitochondrion)
   Genes: Cpt2

31. Carnitine O-palmitoyltransferase
   L-Carnitine + trans-Octadec-2-enoyl-CoA → CoA + Elaidic carnitine  (cytoplasm)
   Genes: (Cpt1b) or (Cpt1b) or (Cpt1b) or (Cpt1c) or (Cpt1a) or (Cpt1b)

32. Transport into the mitochondria (carnitine)
   Elaidic carnitine [cytoplasm] → Elaidic carnitine [mitochondrion]
   Genes: Slc25a20

33. Carnitine transferase
   CoA + Elaidic carnitine → L-Carnitine + trans-Octadec-2-enoyl-CoA  (mitochondrion)
   Genes: Cpt2

34. Carnitine O-palmitoyltransferase
   L-Carnitine + linoelaidyl coenzyme A → CoA + Linoelaidyl carnitine  (cytoplasm)
   Genes: (Cpt1b) or (Cpt1b) or (Cpt1b) or (Cpt1c) or (Cpt1a) or (Cpt1b)

35. Transport into the mitochondria (carnitine)
   Linoelaidyl carnitine [cytoplasm] → Linoelaidyl carnitine [mitochondrion]
   Genes: Slc25a20

36. Carnitine transferase
   CoA + Linoelaidyl carnitine → L-Carnitine + linoelaidyl coenzyme A  (mitochondrion)
   Genes: Cpt2

37. Transport into the mitochondria from cytosol (carnitine)
   propionyl-carnitine [cytoplasm] → propionyl-carnitine [mitochondrion]

38. Carnitine fatty-acyl transferase
   R total 2 coenzyme A + L-Carnitine → R total 2 carnitine + CoA  (cytoplasm)
   Genes: (Cpt1b) or (Cpt1b) or (Cpt1b) or (Cpt1a) or (Cpt1c) or (Cpt1b)

39. R group transport into the mitochondria
   R total 2 carnitine [cytoplasm] → R total 2 carnitine [mitochondrion]
   Genes: Slc25a20

40. R group transport into the mitochondria
   R total 2 carnitine + CoA → R total 2 coenzyme A + L-Carnitine  (mitochondrion)
   Genes: Cpt2

41. Carnitine fatty-acyl transferase
   R total 3 Coenzyme A + L-Carnitine → R total 3 carnitine + CoA  (cytoplasm)
   Genes: (Cpt1b) or (Cpt1b) or (Cpt1b) or (Cpt1a) or (Cpt1c) or (Cpt1b)

42. R group transport into the mitochondria
   R total 3 carnitine [cytoplasm] → R total 3 carnitine [mitochondrion]
   Genes: Slc25a20

43. R group transport into the mitochondria
   R total 3 carnitine + CoA → R total 3 Coenzyme A + L-Carnitine  (mitochondrion)
   Genes: Cpt2

44. Carnitine fatty-acyl transferase
   R total Coenzyme A + L-Carnitine → R total carnitine + CoA  (cytoplasm)
   Genes: (Cpt1b) or (Cpt1b) or (Cpt1b) or (Cpt1a) or (Cpt1c) or (Cpt1b)

45. R group transport into the mitochondria
   R total carnitine [cytoplasm] → R total carnitine [mitochondrion]
   Genes: Slc25a20

46. R group transport into the mitochondria
   R total carnitine + CoA → R total Coenzyme A + L-Carnitine  (mitochondrion)
   Genes: Cpt2

47. Carnitine O-palmitoyltransferase
   L-Carnitine + Tetradecanoyl-CoA (n-C14:0CoA) → CoA + tetradecanoyl carnitine  (cytoplasm)
   Genes: (Cpt1b) or (Cpt1b) or (Cpt1a) or (Cpt1b) or (Cpt1c) or (Cpt1b)

48. Transport into the mitochondria (carnitine)
   tetradecanoyl carnitine [cytoplasm] → tetradecanoyl carnitine [mitochondrion]
   Genes: Slc25a20

49. Carnitine transferase
   CoA + tetradecanoyl carnitine → L-Carnitine + Tetradecanoyl-CoA (n-C14:0CoA)  (mitochondrion)
   Genes: Cpt2

50. Carnitine O-palmitoyltransferase
   L-Carnitine + vaccenyl coenzyme A → CoA + Vaccenyl carnitine  (cytoplasm)
   Genes: (Cpt1b) or (Cpt1b) or (Cpt1b) or (Cpt1c) or (Cpt1a) or (Cpt1b)

51. Transport into the mitochondria (carnitine)
   Vaccenyl carnitine [cytoplasm] → Vaccenyl carnitine [mitochondrion]
   Genes: Slc25a20

52. Carnitine transferase
   CoA + Vaccenyl carnitine → L-Carnitine + vaccenyl coenzyme A  (mitochondrion)
   Genes: Cpt2

Genes: Cpt1b, Cpt1a, Cpt1c, Cpt2, Slc25a20, Crat